Alternate Carbon, Levulinate Metabolism in an organism or community that the file does not name
Subsystem of SRR9206107.asm1 (Gibbons-Lab/2021_microbiome_course_data), a genome-scale metabolic model of an organism or community that the file does not name. It holds 7 reactions and 2 genes.
The model file names no subsystems; reactions are grouped by the subsystem or pathway that their identifiers have in BiGG, VMH, KEGG or MetaCyc, so a group may be only a fragment of its pathway.

reaction | equation | compartment | EC | gene rule | PMID
Levulinate CoA ligase | 4 Oxopentanoate + ATP + CoA => 4 Oxopentanoyl CoA + AMP + Diphosphate | cytosol | - | k141_100_121 | -
4 Oxopentanoyl CoA 4 dehydrogenase (NAD) | 4 Oxopentanoyl CoA + H+ + NADH => 4 Hydroxypentanoyl CoA + NAD+ | cytosol | - | k141_52_20 | -
4 Hydroxypentanoyl CoA kinase | 4 Hydroxypentanoyl CoA + ATP => 4 Phosphooxypentanoyl CoA + ADP + H+ | cytosol | - | - | -
4 (Phosphooxy pentanoyl CoA mutase | 4 Phosphooxypentanoyl CoA => 3 Pentenoyl CoA + Phosphate | cytosol | - | - | -
4 (Phosphooxy pentanoyl CoA mutase | 3 Pentenoyl CoA <=> 2 Pentenoyl CoA | cytosol | - | - | -
4 (Phosphooxy pentanoyl CoA mutase | 2 Pentenoyl CoA + H2O => 3-Hydroxypentoyl-CoA | cytosol | - | - | -
4 Oxopentanoyl CoA 4 dehydrogenase (NADP) | 4 Oxopentanoyl CoA + H+ + NADPH => 4 Hydroxypentanoyl CoA + NADP+ | cytosol | - | k141_52_20 | -

Genes: k141_52_20, k141_100_121